One subsystem of Lactobacillus plantarum strain Lp1610 (Tjmoutinho/Lactobacillus), a genome-scale metabolic model of Lactiplantibacillus plantarum: 3 reactions and 4 genes.
The model file names no subsystems; reactions are grouped by the subsystem or pathway that their identifiers have in BiGG, VMH, KEGG or MetaCyc, so a group may be only a fragment of its pathway.

1. 2-phenylacetamide amidohydrolase, EC 3.5.1.4
   H2O + H+ + 2-Phenylacetamide <=> NH3 + PACT  (cytosol)
   Genes: 1590_._180_._peg_._1302

2. acetaldehyde:NAD+ oxidoreductase (CoA-acetylating), EC 1.2.1.10
   NAD + CoA + Acetaldehyde <=> NADH + Acetyl-CoA + H+  (cytosol)
   Genes: 1590_._180_._peg_._1393 or 1590_._180_._peg_._969

3. L-Phenylalanine:2-oxoglutarate aminotransferase, EC 2.6.1.1, 2.6.1.5, 2.6.1.57
   2-Oxoglutarate + L-Phenylalanine <=> L-Glutamate + Phenylpyruvate  (cytosol)
   Genes: 1590_._180_._peg_._796

Subsystem: Phenylalanine metabolism